Cardiolipin Biosynthesis CL(13:0/a-17:0/i-19:0/a-21:0) (PW273085)

Organism: Mus musculus
Category: Metabolic
Propagated by homology from PW198592

Summary:
Cardiolipin (CL) is an important component of the inner mitochondrial membrane where it constitutes about 20% of the total lipid composition. It is essential for the optimal function of numerous enzymes that are involved in mitochondrial energy metabolism (Wikipedia). Cardiolipin biosynthesis occurs mainly in the mitochondria, but there also exists an alternative synthesis route for CDP-diacylglycerol that takes place in the endoplasmic reticulum. This second route may supplement this pathway. All membrane-localized enzymes are coloured dark green in the image. First, dihydroxyacetone phosphate (or glycerone phosphate) from glycolysis is used by the cytosolic enzyme glycerol-3-phosphate dehydrogenase [NAD(+)] to synthesize sn-glycerol 3-phosphate. Second, the mitochondrial outer membrane enzyme glycerol-3-phosphate acyltransferase esterifies an acyl-group to the sn-1 position of sn-glycerol 3-phosphate to form 1-acyl-sn-glycerol 3-phosphate (lysophosphatidic acid or LPA). Third, the enzyme 1-acyl-sn-glycerol-3-phosphate acyltransferase converts LPA into phosphatidic acid (PA or 1,2-diacyl-sn-glycerol 3-phosphate) by esterifying an acyl-group to the sn-2 position of the glycerol backbone. PA is then transferred to the inner mitochondrial membrane to continue cardiolipin synthesis. Fourth, magnesium-dependent phosphatidate cytidylyltransferase catalyzes the conversion of PA into CDP-diacylglycerol. Fifth, CDP-diacylglycerol--glycerol-3-phosphate 3-phosphatidyltransferase synthesizes phosphatidylglycerophosphate (PGP). Sixth, phosphatidylglycerophosphatase and protein-tyrosine phosphatase dephosphorylates PGP to form phosphatidylglycerol (PG). Last, cardiolipin synthase catalyzes the synthesis of cardiolipin by transferring a phosphatidyl group from a second CDP-diacylglycerol to PG. It requires a divalent metal cation cofactor.

Reactions among these elements:
1. Dihydroxyacetone phosphate + NADH => Glycerol 3-phosphate + NAD; catalysed by Glycerol-3-phosphate dehydrogenase [NAD(+)], cytoplasmic (Gpd1)

Proteins:
Glycerol-3-phosphate dehydrogenase [NAD(+)], cytoplasmic (Gpd1, P13707); Glycerol-3-phosphate dehydrogenase [NAD(+)], cytoplasmic (Gpd1, Q5DTS5); 1-Acyl-sn-glycerol-3-phosphate acyltransferase epsilon (Agpat5, Q9D1E8); 1-acyl-sn-glycerol-3-phosphate acyltransferase epsilon (Agpat5, Q8CGN6); Phosphatidate cytidylyltransferase 2 (Cds2, Q99L43); Phosphatidate cytidylyltransferase 2 (Cds2, Q6NSU1); CDP-diacylglycerol--glycerol-3-phosphate 3-phosphatidyltransferase, mitochondrial (Pgs1, Q8BHF7); CDP-diacylglycerol--glycerol-3-phosphate 3-phosphatidyltransferase, mitochondrial (Pgs1, Q8R4R7); Phosphatidylglycerophosphatase and protein-tyrosine phosphatase 1 (Ptpmt1, Q66GT5); Phosphatidylglycerophosphatase and protein-tyrosine phosphatase 1 (Ptpmt1, Q9D622); Glycerol-3-phosphate acyltransferase; Cardiolipin synthase

Genes in the diagram:
Gpam, Crls1

Metabolites:
Anteisoheptadecanoyl-CoA; CDP-DG(i-19:0/a-21:0); Coenzyme A; Cytidine monophosphate; Cytidine triphosphate; Dihydroxyacetone phosphate; Glycerol 3-phosphate; Hydrogen Ion; NAD; NADH; PG(16:0/16:0); Phosphate; Pyrophosphate; Tridecanoyl-CoA; Water